Model Exported from COBRA Toolbox (emilpaulitz/PCM): MetaCyc:adenosine nucleotides degradation I
Organism: an organism or community that the file does not name
3 reactions.

1. AMP aminohydrolase (R00181), EC 3.5.4.17, 3.5.4.6
   Adenosine 5-monophosphate + H2O, water + H+, proton + 0.44804 prot_standard -> Inosine 5-Monophosphate + Ammonia  (chloroplast)
   Note: Evidence and GPR from Uniprot or BRENDA

2. IMP:NAD+ oxidoreductase (R01130), EC 1.1.1.205
   H2O, water + H+, proton + Inosine 5-Monophosphate + Nicotinamide adenine dinucleotide + 0.44804 prot_standard -> Nicotinamide adenine dinucleotide - reduced + Xanthosine 5'-phosphate  (chloroplast)
   Note: Evidence and GPR from Uniprot or BRENDA

3. IMP:NAD+ oxidoreductase (reversible) (R01130_REV), EC 1.1.1.205
   Nicotinamide adenine dinucleotide - reduced + Xanthosine 5'-phosphate + 0.44804 prot_standard -> H2O, water + H+, proton + Inosine 5-Monophosphate + Nicotinamide adenine dinucleotide  (chloroplast)
   Note: Evidence and GPR from Uniprot or BRENDA